One subsystem of SRR9220104.asm1 (Gibbons-Lab/2021_microbiome_course_data), a genome-scale metabolic model of an organism or community that the file does not name: 5 reactions and 5 genes.
The model file names no subsystems; reactions are grouped by the subsystem or pathway that their identifiers have in BiGG, VMH, KEGG or MetaCyc, so a group may be only a fragment of its pathway.

1. Dihydrofolate:NAD+ oxidoreductase, EC 1.5.1.3
   Folate + H+ + NADH → 7,8-Dihydrofolate + NAD+  (cytosol)
   Genes: k141_251_200 or k141_536_83

2. Dihydroneopterin aldolase
   Dihydroneopterin → 2 Amino 4 hydroxy 6 hydroxymethyl 7 8 dihydropteridine + Glycolaldehyde  (cytosol)
   Genes: k141_251_289 or k141_605_170

3. Dihydropteroate synthase
   2 Amino 4 hydroxy 6 hydroxymethyl 7 8 dihydropteridine + 4-Aminobenzoate → Dihydropteroate + H2O  (cytosol)
   Genes: k141_605_286

4. 5,6,7,8-Tetrahydrofolate:NAD+ oxidoreductase, EC 1.5.1.3
   Folate + 2 H+ + 2 NADH → 2 NAD+ + 5,6,7,8-Tetrahydrofolate  (cytosol)
   Genes: k141_251_200 or k141_536_83

5. 5,6,7,8-Tetrahydrofolate:NADP+ oxidoreductase, EC 1.5.1.3
   Folate + 2 H+ + 2 NADPH → 2 NADP+ + 5,6,7,8-Tetrahydrofolate  (cytosol)
   Genes: k141_251_200 or k141_536_83

Subsystem: Folate biosynthesis